L-aspartate biosynthesis in an organism or community that the file does not name
Subsystem of GCA_900475675.1 (dienerlab/2026_strain_course), a genome-scale metabolic model of an organism or community that the file does not name. It holds 7 reactions and 2 genes.

1. L-Aspartate:2-oxoglutarate aminotransferase, EC 2.6.1.1, 2.6.1.57, 2.6.1.27
   2-Oxoglutarate + L-Aspartate ⇌ L-Glutamate + Oxaloacetate  (cytosol)
   Genes: LS483403_1_1180 or LS483403_1_21
   KEGG R00355; MetaNetX MNXR96079

2. L-Phenylalanine:2-oxoglutarate aminotransferase, EC 2.6.1.1, 2.6.1.57, 2.6.1.27
   2-Oxoglutarate + L-Phenylalanine ⇌ L-Glutamate + Phenylpyruvate  (cytosol)
   Genes: LS483403_1_1180 or LS483403_1_21
   MetaNetX MNXR102631

3. L-Tyrosine:2-oxoglutarate aminotransferase, EC 2.6.1.1, 2.6.1.57, 2.6.1.27
   2-Oxoglutarate + L-Tyrosine ⇌ L-Glutamate + p-hydroxyphenylpyruvate  (cytosol)
   Genes: LS483403_1_1180 or LS483403_1_21
   KEGG R00734; MetaNetX MNXR105000

4. L-Cysteine:2-oxoglutarate aminotransferase, EC 2.6.1.1, 2.6.1.57, 2.6.1.27
   2-Oxoglutarate + L-Cysteine ⇌ L-Glutamate + Mercaptopyruvate  (cytosol)
   Genes: LS483403_1_1180 or LS483403_1_21
   KEGG R00895, R00896; MetaNetX MNXR96990

5. L-Cysteate:2-oxoglutarate aminotransferase, EC 2.6.1.1, 2.6.1.57, 2.6.1.27
   2-Oxoglutarate + L-Cysteate ⇌ L-Glutamate + 3-Sulfopyruvate  (cytosol)
   Genes: LS483403_1_1180 or LS483403_1_21
   KEGG R02433; MetaNetX MNXR95161

6. 3-Sulfino-L-alanine:2-oxoglutarate aminotransferase, EC 2.6.1.1, 2.6.1.57, 2.6.1.27
   2-Oxoglutarate + 3-Sulfinoalanine ⇌ L-Glutamate + 3-Sulfinopyruvate  (cytosol)
   Genes: LS483403_1_1180 or LS483403_1_21
   KEGG R02619; MetaNetX MNXR107620

7. L-erythro-4-Hydroxyglutamate:2-oxoglutarate aminotransferase, EC 2.6.1.1, 2.6.1.57, 2.6.1.27
   2-Oxoglutarate + (2S,4R)-2-amino-4-hydroxypentanedioate ⇌ L-Glutamate + (2R)-2-hydroxy-4-oxopentanedioate  (cytosol)
   Genes: LS483403_1_1180 or LS483403_1_21